One subsystem of HB (cumbof/muODE), a genome-scale metabolic model of an organism or community that the file does not name: 19 reactions and 2 genes.

1. Ethanol:NAD+ oxidoreductase, EC 1.1.1.1
   NAD + Ethanol <=> H+ + NADH + Acetaldehyde  (cytosol)
   Genes: DS996846_1_111

2. Glycerol:NAD+ oxidoreductase, EC 1.1.1.21
   NAD + Glycerol <=> H+ + NADH + D-Glyceraldehyde  (cytosol)
   Genes: DS996843_1_22 or DS996846_1_111

3. Retinol:NAD+ oxidoreductase, EC 1.1.1.1
   NAD + Retinol <=> H+ + NADH + Retinal  (cytosol)
   Genes: DS996846_1_111

4. (R)-Mevalonate:NAD+ oxidoreductase, EC 1.1.1.1
   NADH + Mevaldate => NAD + Mevalonic acid  (cytosol)
   Genes: DS996846_1_111

5. Propane-1,3-diol:NAD+ 1-oxidoreductase, EC 1.1.1.1
   H+ + NADH + Propanal <=> NAD + Optal  (cytosol)
   Genes: DS996846_1_111

6. Phenylethylalcohol:NAD+ oxidoreductase, EC 1.1.1.1
   NAD + 2-phenylethanol <=> H+ + NADH + alpha-Tolualdehyde  (cytosol)
   Genes: DS996846_1_111

7. 4-Hydroxyphenylethanol:NAD+ oxidoreductase, EC 1.1.1.1
   NAD + Tyrosol <=> H+ + NADH + 4-Hydroxyphenylacetaldehyde  (cytosol)
   Genes: DS996846_1_111

8. rxn03282, EC 1.1.1.1
   NAD + 5beta-Cholestane-3alpha,7alpha,26-triol <=> H+ + NADH + 3alpha,7alpha-Dihydroxy-5beta-cholestan-26-al  (cytosol)
   Genes: DS996846_1_111

9. 3,4-Dihydroxyphenylethyleneglycol:NAD+ oxidoreductase, EC 1.1.1.1
   NAD + 3,4-Dihydroxyphenylethyleneglycol <=> H+ + NADH + 3,4-Dihydroxymandelaldehyde  (cytosol)
   Genes: DS996846_1_111

10. 3-Methylbutanol:NAD(P) oxidoreductase, EC 1.1.1.1
   NAD + Isoamyl alcohol <=> H+ + NADH + 3-Methylbutanal  (cytosol)
   Genes: DS996846_1_111

11. 1-hydroxymethylnaphthalene:NAD+ oxidoreductase, EC 1.1.1.1
   NAD + 1-Naphthalenemethanol <=> H+ + NADH + 1-Naphthaldehyde  (cytosol)
   Genes: DS996846_1_111

12. (2-naphthyl)methanol:NAD+ oxidoreductase, EC 1.1.1.1
   NAD + (2-Naphthyl)methanol <=> H+ + NADH + 2-Naphthaldehyde  (cytosol)
   Genes: DS996846_1_111

13. Trichloroethanol:NAD+ oxidoreductase, EC 1.1.1.1
   H+ + NADH + Chloral hydrate => H2O + NAD + Trichloroethanol  (cytosol)
   Genes: DS996846_1_111

14. alcophosphamide:NAD+ oxidoreductase, EC 1.1.1.1
   H+ + NADH + Aldophosphamide <=> NAD + Alcophosphamide  (cytosol)
   Genes: DS996846_1_111

15. 2-phenyl-1,3-propanediol monocarbamate:NAD+ oxidoreductase, EC 1.1.1.1
   NAD + 2-Phenyl-1,3-propanediol monocarbamate <=> H+ + NADH + 3-Carbamoyl-2-phenylpropionaldehyde  (cytosol)
   Genes: DS996846_1_111

16. 4-hydroxy-5-phenyltetrahydro-1,3-oxazin-2-one:NAD+ oxidoreductase, EC 1.1.1.1
   NAD + 4-Hydroxy-5-phenyltetrahydro-1,3-oxazin-2-one <=> H+ + NADH + 5-Phenyl-1,3-oxazinane-2,4-dione  (cytosol)
   Genes: DS996846_1_111

17. aldehyde dehydrogenase (isobutyl alcohol, NAD), EC 1.1.1.1
   H+ + NADH + 2-methylpropanal => NAD + Isobutyl alcohol  (cytosol)
   Genes: DS996846_1_111

18. trans-3-Chloro-2-propene-1-ol:NAD+ oxidoreductase, EC 1.1.1.1
   NAD + trans-3-Chloro-2-propene-1-ol <=> H+ + NADH + 3-Chloroallyl aldehyde  (cytosol)
   Genes: DS996846_1_111

19. cis-3-Chloro-2-propene-1-ol:NAD+ oxidoreductase, EC 1.1.1.1
   NAD + cis-3-Chloro-2-propene-1-ol <=> H+ + NADH + cis-3-Chloroallyl aldehyde  (cytosol)
   Genes: DS996846_1_111

Genes: DS996846_1_111, DS996843_1_22

Subsystem: pyruvate fermentation to isobutanol (engineered)